One subsystem of Bacillus_subtilis_subsp._subtilis_str._168_SEED_model (yw595/SEED), a genome-scale metabolic model of Bacillus subtilis subsp. subtilis str. 168: 5 reactions and 8 genes.
The model file names no subsystems; reactions are grouped by the subsystem or pathway that their identifiers have in BiGG, VMH, KEGG or MetaCyc, so a group may be only a fragment of its pathway.

- NADH + H+ + Crotonyl-CoA → NAD + Butyryl-CoA in the cytosol. Butanoyl-CoA:(acceptor) 2,3-oxidoreductase (EC 1.3.1.44), encoded by (peg.3724) or (peg.3287) or (peg.452).
- Butyryl-CoA + Acetoacetate ⇌ Butyrate + Acetoacetyl-CoA in the cytosol. Butanoyl-CoA:acetoacetate CoA-transferase (EC 2.8.3.9), encoded by peg.3903 and peg.3904.
- 2-Oxo-6-aminocaproate → H2O + H+ + delta1-Piperideine-2-carboxylate in the cytosol. 6-Amino-2-oxohexanoate cyclation, spontaneous (no gene).
- L-Lysine ⇌ L-beta-Lysine in the cytosol. L-Lysine 2,3-aminomutase (EC 5.4.3.2), encoded by peg.1973.
- L-Lysine + H+ → CO2 + Cadaverine in the cytosol. L-Lysine carboxy-lyase (EC 4.1.1.18), encoded by (peg.27) or (peg.3470).

Subsystem: Lysine degradation